One subsystem of Path2Models BMID000000142754, a genome-scale metabolic model of Mycobacterium sp. MOTT36Y: 14 reactions and 10 genes.
The model assigns no subsystems; reactions are grouped by the KEGG pathway of their KEGG reaction, so a group may be only a fragment of its pathway. Arrows are two-way because the pipeline did not curate directions.

1. UDP-N-acetylmuramoyl-L-alanyl-D-glutamyl-meso-2,6-diaminoheptanedioate:D-alanyl-D-alanine ligase(ADP-forming), EC 6.3.2.10, 6.3.2.15
   H(+) + UDP-N-acetylmuramoyl-L-alanyl-D-glutamyl-6-carboxy-L-lysyl-D-alanyl-D-alanine + ADP + phosphate ⇌ UDP-N-acetylmuramoyl-L-alanyl-D-gamma-glutamyl-meso-2,6-diaminoheptanedioate(4-) + ATP + D-alanyl-D-alanine  (intracellular)
   Genes: W7S_10840

2. D-alanine:D-alanine ligase (ADP-forming), EC 6.3.2.4
   H(+) + D-alanyl-D-alanine + ADP + phosphate ⇌ 2 D-alanine zwitterion + ATP  (intracellular)
   Genes: W7S_18265

3. UDP-N-acetylmuramoyl-L-alanyl-D-glutamyl-L-lysine:alanyl-D-alanine ligase (ADP-forming), EC 6.3.2.10
   H(+) + ADP + UDP-N-acetyl-alpha-D-muramoyl-L-alanyl-gamma-D-glutamyl-L-lysyl-D-alanyl-D-alanine + phosphate ⇌ ATP + D-alanyl-D-alanine + UDP-N-acetylmuramoyl-L-alanyl-D-gamma-glutamyl-L-lysine(3-)  (intracellular)
   Genes: W7S_10840

4. UDP-N-acetylmuramoyl-L-alanyl-D-glutamate:(L)-meso-2,6-diaminoheptanedioate gamma-ligase (ADP-forming), EC 6.3.2.13
   H(+) + UDP-N-acetylmuramoyl-L-alanyl-D-gamma-glutamyl-meso-2,6-diaminoheptanedioate(4-) + ADP + phosphate ⇌ ATP + meso-2,6-diaminopimelic acid dizwitterion + UDP-N-acetylmuramoyl-L-alanyl-D-glutamate(4-)  (intracellular)
   Genes: W7S_10835

5. UDP-N-acetylmuramoyl-L-alanine:D-glutamate ligase(ADP-forming), EC 6.3.2.9
   H(+) + ADP + phosphate + UDP-N-acetylmuramoyl-L-alanyl-D-glutamate(4-) ⇌ UDP-N-acetylmuramoyl-L-alaninate(3-) + ATP + D-glutamate  (intracellular)
   Genes: W7S_10850

6. UDP-N-acetylmuramate:L-alanine ligase (ADP-forming), EC 6.3.2.8
   H(+) + UDP-N-acetylmuramoyl-L-alaninate(3-) + ADP + phosphate ⇌ ATP + L-alanine zwitterion + UDP-N-acetyl-alpha-D-muramate  (intracellular)
   Genes: W7S_10865

7. UDP-N-acetylmuramate:NADP+ oxidoreductase, EC 1.1.1.158
   H(+) + NADH(2-) + UDP-N-acetyl-3-O-(1-carboxylatovinyl)-alpha-D-glucosamine ⇌ UDP-N-acetyl-alpha-D-muramate + NAD(+)  (intracellular)
   Genes: W7S_22925

8. UDP-N-acetylmuramate:NADP+ oxidoreductase, EC 1.1.1.158
   H(+) + UDP-N-acetyl-3-O-(1-carboxylatovinyl)-alpha-D-glucosamine + NADPH ⇌ NADP(+) + UDP-N-acetyl-alpha-D-muramate  (intracellular)
   Genes: W7S_22925

9. undecaprenyl-diphosphate phosphohydrolase, EC 3.6.1.27
   H2O + Undecaprenyl diphosphate ⇌ H(+) + ditrans,octacis-undecaprenyl phosphate + phosphate  (intracellular)
   Genes: W7S_13025

10. UDPMurAc(oyl-L-Ala-D-gamma-Glu-L-Lys-D-Ala-D-Ala):undecaprenyl-phosphate phospho-N-acetylmuramoyl-pentapeptide-transferase, EC 2.7.8.13
   undecaprenyldiphosphonato-N-acetylmuramoyl-L-alanyl-D-gamma-glutamyl-L-lysyl-D-alanyl-D-alanine + UMP(2-) ⇌ UDP-N-acetyl-alpha-D-muramoyl-L-alanyl-gamma-D-glutamyl-L-lysyl-D-alanyl-D-alanine + ditrans,octacis-undecaprenyl phosphate  (intracellular)
   Genes: W7S_10845

11. UDP-N-acetylmuramoyl-L-alanyl-gamma-D-glutamyl-meso-2,6-diaminopimeloyl-D-alanyl-D-alanine:undecaprenyl-phosphate phospho-N-acetylmuramoyl-pentapeptide-transferase, EC 2.7.8.13
   UDP-N-acetylmuramoyl-L-alanyl-D-glutamyl-6-carboxy-L-lysyl-D-alanyl-D-alanine + ditrans,octacis-undecaprenyl phosphate ⇌ N-acetylmuramoyl-L-alanyl-D-glutamyl-meso-2,6-diaminopimelyl-D-alanyl-D-alanine-diphosphoundecaprenol + UMP(2-)  (intracellular)
   Genes: W7S_10845

12. UDP-N-acetyl-D-glucosamine:undecaprenyl-diphospho-N-acetylmuramoyl-L-alanyl-gamma-D-glutamyl-meso-2,6-diaminopimeloyl-D-alanyl-D-alanine 4-beta-N-acetylglucosaminlytransferase, EC 2.4.1.227
   H(+) + N-acetylmuramoyl-L-alanyl-D-glutamyl-meso-2,6-diaminopimelyl-D-alanyl-D-alanine-diphosphoundecaprenyl-N-acetylglucosamine + UDP ⇌ N-acetylmuramoyl-L-alanyl-D-glutamyl-meso-2,6-diaminopimelyl-D-alanyl-D-alanine-diphosphoundecaprenol + UDP-N-acetyl-alpha-D-glucosamine(2-)  (intracellular)
   Genes: W7S_10860

13. Phosphoenolpyruvate:UDP-N-acetyl-D-glucosamine 1-carboxyvinyl-transferase, EC 2.5.1.7
   UDP-N-acetyl-alpha-D-glucosamine(2-) + phosphoenolpyruvate ⇌ UDP-N-acetyl-3-O-(1-carboxylatovinyl)-alpha-D-glucosamine + phosphate  (intracellular)
   Genes: W7S_06660

14. UDP-N-acetyl-D-glucosamine:N-acetyl-alpha-D-muramyl(oyl-L-Ala-gamma-D-Glu-L-Lys-D-Ala-D-Ala)-diphosphoundecaprenol 4-beta-N-acetylglucosaminlytransferase, EC 2.4.1.227
   H(+) + undecaprenyldiphosphonato-N-acetyl-(N-acetylglucosaminyl)muramoyl-L-alanyl-gamma-D-glutamyl-L-lysyl-D-alanyl-D-alanine + UDP ⇌ undecaprenyldiphosphonato-N-acetylmuramoyl-L-alanyl-D-gamma-glutamyl-L-lysyl-D-alanyl-D-alanine + UDP-N-acetyl-alpha-D-glucosamine(2-)  (intracellular)
   Genes: W7S_10860

Genes: W7S_10840, W7S_10835, W7S_10865, W7S_10850, W7S_18265, W7S_06660, W7S_22925, W7S_13025, W7S_10860, W7S_10845

Subsystem: Peptidoglycan biosynthesis